AGORA2 Providencia rettgeri DSM 1131: CoA synthesis
Organism: Providencia rettgeri DSM 1131
12 reactions and 10 genes.
Reactions are grouped by the subsystem they have in other AGORA2 strains.

1. 3-methyl-2-oxobutanoate hydroxymethyltransferase (MOHMT), EC 2.1.2.11
   3-methyl-2-oxobutanoate + H2O + 5,10-Methylenetetrahydrofolate -> 2-Dehydropantoate + 5,6,7,8-Tetrahydrofolate  (cytoplasm)
   Genes: 521000.6.1081.peg

2. 2-dehydropantoate 2-reductase (DPR), EC 1.1.1.169
   2-Dehydropantoate + H+ + NADPH -> NADP+ + (R)-Pantoate  (cytoplasm)
   Genes: 521000.6.4148.peg

3. pantothenate synthase (PANTS), EC 6.3.2.1
   beta-alanine + ATP + (R)-Pantoate -> AMP + H+ + (R)-Pantothenate + Diphosphate  (cytoplasm)
   Genes: 521000.6.1080.peg

4. Pantothenate Kinase (PNTK), EC 2.7.1.33
   ATP + (R)-Pantothenate -> D-4-Phosphopantothenate + ADP + H+  (cytoplasm)
   Genes: 521000.6.1488_7.peg

5. Phosphopantothenate-Cysteine Ligase (PPNCL3), EC 6.3.2.-, 6.3.2.5
   D-4-Phosphopantothenate + ATP + L-cysteine -> N-((R)-4-Phosphopantothenoyl)-L-cysteine + AMP + H+ + Diphosphate  (cytoplasm)
   Genes: 521000.6.peg.1619

6. Phosphopantothenoylcysteine Decarboxylase (PPCDC), EC 4.1.1.36
   N-((R)-4-Phosphopantothenoyl)-L-cysteine + H+ -> CO2 + Pantetheine 4-phosphate  (cytoplasm)
   Genes: 521000.6.1619.peg

7. Phosphopantetheine Adenylyltransferase (Ec 2.7.7.3) (PTPAT)
   ATP + H+ + Pantetheine 4-phosphate -> Dephospho-CoA + Diphosphate  (cytoplasm)
   Genes: 521000.6.1631_15.peg

8. Dephospho Coenzyme A Kinase (DPCOAK), EC 2.7.1.24
   ATP + Dephospho-CoA -> ADP + CoA + H+  (cytoplasm)
   Genes: 521000.6.405_12.peg

9. ATP:Pantothenate 4-Phosphotransferase (r0578), EC 2.7.1.33
   ATP + pantetheine <-> ADP + H+ + Pantetheine 4-phosphate  (cytoplasm)
   Genes: 521000.6.1488_7.peg

10. (R)-4-Phosphopantothenate:L-Cysteine Ligase Ec:6.3.2.5 (r0671)
   D-4-Phosphopantothenate + CTP + L-cysteine -> N-((R)-4-Phosphopantothenoyl)-L-cysteine + CMP + H+ + Diphosphate  (cytoplasm)
   Genes: 521000.6.1619.peg

11. acyl-carrier protein synthase (ACPS1), EC 2.7.8.7
   apoprotein + CoA -> acyl carrier protein + H+ + adenosine 3,5-bismonophosphate(4-)  (cytoplasm)
   Genes: 521000.6.peg.621

12. [acyl-carrier-protein] phosphodiesterase (ACPpds), EC 3.1.4.14
   acyl carrier protein + H2O -> apoprotein + H+ + Pantetheine 4-phosphate  (cytoplasm)
   Genes: 521000.6.peg.4177

Genes: 521000.6.peg.621, 521000.6.peg.4177, 521000.6.405_12.peg, 521000.6.4148.peg, 521000.6.1081.peg, 521000.6.1080.peg, 521000.6.1488_7.peg, 521000.6.1619.peg, 521000.6.peg.1619, 521000.6.1631_15.peg